SRR9206475.asm1 (Gibbons-Lab/2021_microbiome_course_data): Cofactor and Prosthetic Group Metabolism
Organism: an organism or community that the file does not name
22 reactions and 25 genes.
The model file names no subsystems; reactions are grouped by the subsystem or pathway that their identifiers have in BiGG, VMH, KEGG or MetaCyc, so a group may be only a fragment of its pathway.

reaction | equation | compartment | EC | gene rule | PMID
AKP1_2: Alkaline phosphatase (Dihydroneopterin) | 2-Amino-4-hydroxy-6-(erythro-1,2,3-trihydroxypropyl)dihydropteridine triphosphate + 3 H2O -> Dihydroneopterin + 2 H+ + 3 Phosphate | cytosol | - | k141_582_18 | -
GTPCII_1: GTP cyclohydrolase II | GTP + 3 H2O -> 2 5 Diamino 6 hydroxy 4 5 phosphoribosylamino pyrimidine + Formate + 2 H+ + Diphosphate | cytosol | - | k141_133_25 | -
GTPDPK_1: ATP:GTP 3'-diphosphotransferase | ATP + GTP -> AMP + Guanosine 3'-diphosphate 5'-triphosphate + H+ | cytosol | 2.7.6.5 | k141_470_1 | -
HPPK2_1: 6-hydroxymethyl-dihydropterin pyrophosphokinase | 6-hydroxymethyl dihydropterin + ATP -> 6-hydroxymethyl-dihydropterin pyrophosphate + AMP + H+ | cytosol | - | k141_471_11 | -
NMNHYD_1: Nicotinamide ribonucleotide phosphohydrolase | H2O + NMN -> Phosphate + N Ribosylnicotinamide | cytosol | - | k141_812_70 | -
PNP_1: Purine-nucleoside phosphorylase | Phosphate + N Ribosylnicotinamide <-> Nicotinamide + Alpha-D-Ribose 1-phosphate + H+ | cytosol | - | k141_239_12 | -
NP1_1: Nucleotide phosphatase | Nicotinate D-ribonucleoside + Phosphate <-> Nicotinate + Alpha-D-Ribose 1-phosphate + H+ | cytosol | - | k141_239_12 | -
PANTS_1: Pantothenate synthase | Beta-Alanine + ATP + (R)-Pantoate -> AMP + (R)-Pantothenate + Diphosphate + H+ | cytosol | - | k141_548_28 | -
PNTK_1: Pantothenate kinase | ATP + (R)-Pantothenate -> D-4'-Phosphopantothenate + ADP + H+ | cytosol | - | - | -
PPNCL2_1: Phosphopantothenate-cysteine ligase | D-4'-Phosphopantothenate + CTP + L-Cysteine -> N-((R)-4-Phosphopantothenoyl)-L-cysteine + CMP + Diphosphate + H+ | cytosol | - | k141_281_32 | -
PYDXK_1: Pyridoxal kinase | ATP + Pyridoxal -> ADP + Pyridoxal 5'-phosphate + H+ | cytosol | - | k141_458_21 | -
RBFK_1: Riboflavin kinase | ATP + Riboflavin C17H20N4O6 -> ADP + FMN C17H19N4O9P + H+ | cytosol | - | k141_812_29 | -
FMNAT_1: FMN adenylyltransferase | ATP + FMN C17H19N4O9P + H+ -> FAD + Diphosphate | cytosol | - | k141_812_29 | -
RBFSa_1: Riboflavin synthase | 4-(1-D-Ribitylamino)-5-aminouracil + 3,4-dihydroxy-2-butanone 4-phosphate -> 6,7-Dimethyl-8-(1-D-ribityl)lumazine + 2 H2O + Phosphate | cytosol | - | k141_548_1 | -
SMIA1: Staphyloferrin A Mediated Iron Acquisition | Fe2+ + Staphyloferrin A <-> Iron bound extracellular staphyloferrin A | extracellular space | - | k141_294_154 | -
SMIB1: Staphyloferrin B Mediated Iron Acquisition | Fe2+ + Staphyloferrin B <-> Iron bound extracellular staphyloferrin B | extracellular space | - | k141_294_154 | -
SPODM_1: Superoxide dismutase | 2 Superoxide anion + 2 H+ -> Hydrogen peroxide + O2 | cytosol | - | k141_819_8 | -
SUCBZL_1: O-succinylbenzoate-CoA ligase | ATP + CoA + O-Succinylbenzoate -> AMP + Diphosphate + O-Succinylbenzoyl-CoA | cytosol | - | k141_687_44 | -
THIORDXi: Hydrogen peroxide reductase (thioredoxin) | Hydrogen peroxide + Reduced thioredoxin -> 2 H2O + Oxidized thioredoxin | cytosol | 1.11.1.15, 1.11.1.16 | k141_294_25 or k141_549_137 or k141_652_22 or k141_818_16 or k141_98_10 or (k141_294_25 and k141_549_137) or (k141_549_137 and k141_818_16) or (k141_652_22 and k141_825_259) or (k141_818_16 and k141_825_259) or (k141_549_137 and k141_549_138 and k141_652_22) | -
GCCa_1: Glycine-cleavage complex | GcvH N6-(lipoyl)lysine + Glycine + H+ -> CO2 + S-Aminomethyldihydrolipoylprotein (gcvH) | cytosol | - | k141_547_55 and k141_812_50 | -
GCCb_1: Glycine cleavage complex | S-Aminomethyldihydrolipoylprotein (gcvH) + 5,6,7,8-Tetrahydrofolate -> Dihydrolipolprotein (gcvH) + 5,10-Methylenetetrahydrofolate + Ammonium | cytosol | - | k141_812_50 and k141_857_13 | -
GCCc_1: Glycine-cleavage complex | Dihydrolipolprotein (gcvH) + NAD+ <-> GcvH N6-(lipoyl)lysine + H+ + NADH | cytosol | - | k141_471_25 and k141_812_50 | -

Genes: k141_582_18, k141_812_29, k141_547_55, k141_812_50, k141_857_13, k141_471_25, k141_133_25, k141_470_1, k141_471_11, k141_812_70, k141_239_12, k141_548_28, k141_281_32, k141_458_21, k141_548_1, k141_294_154, k141_819_8, k141_687_44, k141_294_25, k141_549_137, k141_652_22, k141_818_16, k141_98_10, k141_825_259, k141_549_138